Cardiolipin Biosynthesis CL(11:0/11:0/11:0/i-17:0) (SMP0182444, PW184136)

Organism: Homo sapiens
Category: Metabolite Pathway / Metabolic

Reactions among these elements
1. Dihydroxyacetone phosphate + NADH => Glycerol 3-phosphate + NAD; catalyst: Glycerol-3-phosphate dehydrogenase [NAD(+)], cytoplasmic (GPD1)

Proteins
Glycerol-3-phosphate dehydrogenase [NAD(+)], cytoplasmic (GPD1, P21695); 1-Acyl-sn-glycerol-3-phosphate acyltransferase epsilon (AGPAT5, Q9NUQ2); Phosphatidate cytidylyltransferase 2 (CDS2, O95674); CDP-diacylglycerol--glycerol-3-phosphate 3-phosphatidyltransferase, mitochondrial (PGS1, Q32NB8); Phosphatidylglycerophosphatase and protein-tyrosine phosphatase 1 (PTPMT1, Q8WUK0); Cardiolipin synthase (CRLS1, Q9UJA2); Glycerol-3-phosphate acyltransferase

Genes in the diagram
GPAM

Metabolites
Coenzyme A; Cytidine monophosphate; Cytidine triphosphate; Dihydroxyacetone phosphate; Glycerol 3-phosphate; Hydrogen Ion; NAD; NADH; PG(16:0/16:0); Phosphate; Pyrophosphate; Undecanoyl-CoA; Water

Description
Cardiolipin (CL) is an important component of the inner mitochondrial membrane where it constitutes about 20% of the total lipid composition. It is essential for the optimal function of numerous enzymes that are involved in mitochondrial energy metabolism (Wikipedia). Cardiolipin biosynthesis occurs mainly in the mitochondria, but there also exists an alternative synthesis route for CDP-diacylglycerol that takes place in the endoplasmic reticulum. This second route may supplement this pathway. All membrane-localized enzymes are coloured dark green in the image. First, dihydroxyacetone phosphate (or glycerone phosphate) from glycolysis is used by the cytosolic enzyme glycerol-3-phosphate dehydrogenase [NAD(+)] to synthesize sn-glycerol 3-phosphate. Second, the mitochondrial outer membrane enzyme glycerol-3-phosphate acyltransferase esterifies an acyl-group to the sn-1 position of sn-glycerol 3-phosphate to form 1-acyl-sn-glycerol 3-phosphate (lysophosphatidic acid or LPA). Third, the enzyme 1-acyl-sn-glycerol-3-phosphate acyltransferase converts LPA into phosphatidic acid (PA or 1,2-diacyl-sn-glycerol 3-phosphate) by esterifying an acyl-group to the sn-2 position of the glycerol backbone. PA is then transferred to the inner mitochondrial membrane to continue cardiolipin synthesis. Fourth, magnesium-dependent phosphatidate cytidylyltransferase catalyzes the conversion of PA into CDP-diacylglycerol. Fifth, CDP-diacylglycerol--glycerol-3-phosphate 3-phosphatidyltransferase synthesizes phosphatidylglycerophosphate (PGP). Sixth, phosphatidylglycerophosphatase and protein-tyrosine phosphatase dephosphorylates PGP to form phosphatidylglycerol (PG). Last, cardiolipin synthase catalyzes the synthesis of cardiolipin by transferring a phosphatidyl group from a second CDP-diacylglycerol to PG. It requires a divalent metal cation cofactor.

References
PMID 16678169, PMID 21173190, PMID 22409430, PMID 18238778, PMID 16460752, PMID 24549054, PMID 7772607, PMID 14702039, PMID 17974005